One subsystem of blankName (saracardoso/Metabolic_Models), a genome-scale metabolic model of Homo sapiens: 10 reactions and 13 genes.

1. MAR00806, EC 2.4.1.79
   globotriaosylceramide + UDP-N-acetyl-D-galactosamine => globoside + H+ + UDP  (lysosome)
   Genes: B3GALNT1 Closed in the default model.

2. MAR00801, EC 2.4.1.228
   LacCer pool + UDP-galactose => globotriaosylceramide + H+ + UDP  (cytosol)
   Genes: A4GALT Closed in the default model.

3. MAR00803, EC 3.2.1.22
   globotriaosylceramide + H2O => galactose + LacCer pool  (cytosol)
   Genes: GLA Closed in the default model.

4. MAR00805, EC 2.4.1.79
   globotriaosylceramide + UDP-N-acetyl-D-galactosamine => globoside + H+ + UDP  (cytosol)
   Genes: B3GALNT1 Closed in the default model.

5. MAR00807, EC 3.2.1.52
   globoside + H2O => globotriaosylceramide + N-acetylgalactosamine  (cytosol)
   Genes: HEXB or HEXD or HEXA

6. MAR00809, EC 2.4.1.-
   globoside + UDP-galactose => galactosylgloboside + H+ + UDP  (cytosol)
   Genes: B3GALT5

7. MAR00812, EC 2.4.99.4
   CMP-N-acetylneuraminate + galactosylgloboside => CMP + monosialylgalactosylgloboside  (cytosol)
   Genes: ST3GAL1 or ST3GAL4 or ST3GAL2

8. MAR00814, EC 2.4.99.8
   monosialylgalactosylgloboside + UDP-N-acetyl-D-galactosamine => H+ + UDP + V3(NeuAc)2-Gb5Cer  (cytosol)
   Genes: ST8SIA1

9. MAR00810, EC 2.4.1.88
   globoside + UDP-N-acetyl-D-galactosamine => H+ + IV3GalNAca-Gb4Cer + UDP  (cytosol)
   Genes: GBGT1 Closed in the default model.

10. MAR00811, EC 3.2.1.49
   H2O + IV3GalNAca-Gb4Cer => globoside + N-acetylgalactosamine  (cytosol)
   Genes: NAGA Closed in the default model.

Subsystem: Glycosphingolipid biosynthesis-globo series